Amino sugar and nucleotide sugar metabolism in Lacticaseibacillus rhamnosus
Subsystem of Lactobacillus rhamnosus L35 (Tjmoutinho/Lactobacillus), a genome-scale metabolic model of Lacticaseibacillus rhamnosus. It holds 15 reactions and 17 genes.
The model file names no subsystems; reactions are grouped by the subsystem or pathway that their identifiers have in BiGG, VMH, KEGG or MetaCyc, so a group may be only a fragment of its pathway.

reaction | equation | compartment | EC | gene rule | PMID
ATP:L-arabinose 1-phosphotransferase | ATP + L-Arabinose ⇌ ADP + H+ + beta-L-Arabinose 1-phosphate | cytosol | 2.7.1.46 | 1390383_._3_._peg_._2680 or 1390383_._3_._peg_._2686 | -
CDP-3,6-dideoxy-D-glucose 2-epimerase | CDPparatose ⇌ CDPtyvelose | cytosol | 5.1.3.10 | 1390383_._3_._peg_._117 | -
N-Acetyl-D-glucosamine 1-phosphate 1,6-phosphomutase | N-Acetyl-D-glucosamine 6-phosphate ⇌ N-Acetyl-D-glucosamine1-phosphate | cytosol | 5.4.2.3 | 1390383_._3_._peg_._2124 | -
UTP:N-acetyl-alpha-D-glucosamine-1-phosphate uridylyltransferase | UTP + N-Acetyl-D-glucosamine1-phosphate ⇌ PPi + UDP-N-acetylglucosamine | cytosol | 2.7.7.23 | (1390383_._3_._peg_._2852 and 1390383_._3_._peg_._2852) or 1390383_._3_._peg_._142 | -
UDP-N-acetyl-D-glucosamine 2-epimerase | H2O + UDP-N-acetylglucosamine → UDP + N-Acetyl-D-mannosamine | cytosol | 3.2.1.183, 5.1.3.14 | 1390383_._3_._peg_._117 | -
UDP-N-acetyl-D-glucosamine 4-epimerase | UDP-N-acetylglucosamine ⇌ UDP-N-acetyl-D-galactosamine | cytosol | 5.1.3.2, 5.1.3.7 | 1390383_._3_._peg_._122 or 1390383_._3_._peg_._1847 | -
UDP-N-acetyl-D-glucosamine 2-epimerase | UDP-N-acetylglucosamine ⇌ UDP-N-acetyl-D-mannosamine | cytosol | 5.1.3.14 | 1390383_._3_._peg_._117 | -
Phosphoenolpyruvate:UDP-N-acetyl-D-glucosamine 1-carboxyvinyl-transferase | UDP-N-acetylglucosamine + Phosphoenolpyruvate ⇌ Phosphate + UDP-N-acetylglucosamine enolpyruvate | cytosol | 2.5.1.7 | 1390383_._3_._peg_._2871 | -
UDP-N-acetylmuramate:NADP+ oxidoreductase | NADP + UDP-MurNAc ⇌ NADPH + H+ + UDP-N-acetylglucosamine enolpyruvate | cytosol | 1.1.1.158, 1.3.1.98 | 1390383_._3_._peg_._1501 | -
N-Acetyl-D-glucosamine-6-phosphate amidohydrolase | H2O + N-Acetyl-D-glucosamine 6-phosphate ⇌ Acetate + D-Glucosamine phosphate | cytosol | 3.5.1.25 | 1390383_._3_._peg_._2104 or 1390383_._3_._peg_._644 | -
D-glucosamine-6-phosphate aminohydrolase (ketol isomerizing) | H2O + D-Glucosamine phosphate → NH3 + D-fructose-6-phosphate | cytosol | 3.5.99.6 | 1390383_._3_._peg_._2448 | -
D-Glucosamine 1-phosphate 1,6-phosphomutase | D-Glucosamine1-phosphate ⇌ D-Glucosamine phosphate | cytosol | 5.4.2.10 | 1390383_._3_._peg_._1484 or 1390383_._3_._peg_._1550 | -
UDP-glucose 4,6-hydro-lyase (UDP-4-dehydro-6-deoxy-D-glucose-forming) | UDP-glucose ⇌ H2O + UDP-4-oxo-6-deoxy-D-glucose | cytosol | 4.2.1.76 | 1390383_._3_._peg_._2372 | -
Acetyl-CoA:D-glucosamine-1-phosphate N-acetyltransferase | Acetyl-CoA + D-Glucosamine1-phosphate → CoA + H+ + N-Acetyl-D-glucosamine1-phosphate | cytosol | 2.3.1.157 | 1390383_._3_._peg_._2852 and 1390383_._3_._peg_._2852 | -
ATP:D-galacturonate 1-phosphotransferase | ATP + D-Galacturonate ⇌ ADP + H+ + D-Galacturonate 1-phosphate | cytosol | 2.7.1.44 | 1390383_._3_._peg_._792 | -

Genes: 1390383_._3_._peg_._2680, 1390383_._3_._peg_._2686, 1390383_._3_._peg_._117, 1390383_._3_._peg_._122, 1390383_._3_._peg_._1847, 1390383_._3_._peg_._2124, 1390383_._3_._peg_._2104, 1390383_._3_._peg_._644, 1390383_._3_._peg_._2448, 1390383_._3_._peg_._2372, 1390383_._3_._peg_._1501, 1390383_._3_._peg_._2871, 1390383_._3_._peg_._2852, 1390383_._3_._peg_._792, 1390383_._3_._peg_._1484, 1390383_._3_._peg_._1550, 1390383_._3_._peg_._142